709_or_mb1_mdr_rdr_dp_mb2_lib_bz_fix (emmaatlls/git_repository_emma): Nucleotide Metabolism
Organism: an organism or community that the file does not name
29 reactions and 13 genes.
The model file names no subsystems; reactions are grouped by the subsystem or pathway that their identifiers have in BiGG, VMH, KEGG or MetaCyc, so a group may be only a fragment of its pathway.

reaction | equation | compartment | EC | gene rule | PMID
ADK2: Adenylate kinase (Inorganic triphosphate) | AMP + Inorganic triphosphate <-> ADP + Diphosphate | cytosol | 2.7.4.3 | BFONLB_05764 | -
ADPRDP_1: ADPribose diphosphatase | ADPribose + H2O -> AMP + Alpha-D-Ribose 5-phosphate + 2 H+ | cytosol | - | BFONLB_04101 | -
CBMKr2: Carbamate kinase | ATP + CO2 + Ammonium -> ADP + Carbamoyl phosphate + 2 H+ | cytosol | - | BFONLB_05469 | -
CDDTPP: DTTP cytidine 5'-phosphotransferase | Cytidine + DTTP <-> CMP + DTDP + H+ | cytosol | - | BFONLB_02858 | -
NADKd: NAD kinase dTTP | DTTP + Nicotinamide adenine dinucleotide <-> DTDP + Nicotinamide adenine dinucleotide phosphate + H+ | cytosol | - | BFONLB_04656 | -
CMPDAi: CMP deaminase | CMP + H2O + H+ -> Ammonium + UMP | cytosol | 3.5.4.12 | BFONLB_07111 | -
CTPS1: CTP synthase  NH3 | ATP + Ammonium + UTP -> ADP + CTP + 2 H+ + Phosphate | cytosol | 6.3.4.2 | BFONLB_06116 | -
CYTDK1_1: Cytidine kinase (ATP) | ATP + Cytidine -> ADP + CMP + H+ | cytosol | - | BFONLB_02858 | -
CYTK11_1: Cytidylate kinase (dCMP,dGTP) | Cytidine + DGTP <-> CMP + DGDP + H+ | cytosol | - | BFONLB_02858 | -
DACTPP: DATP cytidine 5'-phosphotransferase | Cytidine + DATP -> CMP + DADP + H+ | cytosol | - | BFONLB_02858 | -
DADNK_1: Deoxyadenosine kinase | ATP + Deoxyadenosine -> ADP + DAMP + H+ | cytosol | - | BFONLB_05900 | -
DAUPP: DATP uridine 5'-phosphotransferase | DATP + Uridine -> DADP + UMP + H+ | cytosol | - | BFONLB_02858 | -
DCPP: DCTP cytidine 5'-phosphotransferase | Cytidine + DCTP -> CMP + DCDP + H+ | cytosol | - | BFONLB_02858 | -
DTUPP: DTTP uridine 5'-phosphotransferase | DTTP + Uridine -> DTDP + UMP + H+ | cytosol | - | BFONLB_02858 | -
DUCYTP: DUTP cytidine 5'-phosphotransferase | Cytidine + DUTP -> CMP + DUDP + H+ | cytosol | - | BFONLB_02858 | -
DURIPP_1: Deoxyuridine phosphorylase | Deoxyuridine + Phosphate <-> 2-Deoxy-D-ribose 1-phosphate + Uracil | cytosol | - | BFONLB_01639 | -
DUUPP: DUTP uridine 5'-phosphotransferase | DUTP + Uridine -> DUDP + UMP + H+ | cytosol | - | BFONLB_02858 | -
GLUTRS_3: Glutamyl-tRNA synthetase | ATP + L-Glutamate + TRNA (Glu) -> AMP + L-Glutamyl-tRNA(Glu) + Diphosphate | cytosol | - | BFONLB_05807 | -
MCSNAH: 5-Methylcytosine aminohydrolase | 5-Methylcytosine + H2O + H+ -> Ammonium + Thymine | cytosol | 3.5.4.1 | BFONLB_05897 or BFONLB_06941 | -
NTPP11_1: Nucleoside triphosphate pyrophosphorylase (xtp) | H2O + XTP -> Diphosphate + Xanthosine 5'-phosphate + H+ | cytosol | - | BFONLB_06951 | -
NTPP9_1: Nucleoside triphosphate pyrophosphorylase (itp) | H2O + ITP -> IMP + Diphosphate + H+ | cytosol | - | BFONLB_06951 | -
PYNP1_1: Pyrimidine-nucleoside phosphorylase (cytosine) | Cytidine + Phosphate <-> Cytosine + Alpha-D-Ribose 1-phosphate | cytosol | - | BFONLB_01639 | -
PYNP2r_1: Pyrimidine-nucleoside phosphorylase (uracil) | Phosphate + Uridine -> Alpha-D-Ribose 1-phosphate + Uracil | cytosol | - | BFONLB_01639 | -
UCPP: UTP cytidine 5'-phosphotransferase | Cytidine + UTP -> CMP + UDP + H+ | cytosol | - | BFONLB_02858 | -
UDCTPP: DCTP uridine 5'-phosphotransferase | DCTP + Uridine -> DCDP + UMP + H+ | cytosol | - | BFONLB_02858 | -
UDUPP: UTP uridine 5'-phosphotransferase | Uridine + UTP -> UDP + UMP + H+ | cytosol | - | BFONLB_02858 | -
URIK1_1: Uridine kinase (ATP:Uridine) | ATP + Uridine -> ADP + UMP + H+ | cytosol | - | BFONLB_02858 | -
URIK2_1: Uridine kinase (GTP:Uridine) | GTP + Uridine -> GDP + UMP + H+ | cytosol | - | BFONLB_02858 | -
URIK3_1: Uridine kinase (ITP:Uridine) | ITP + Uridine -> IDP + UMP + H+ | cytosol | - | BFONLB_02858 | -

Genes: BFONLB_05764, BFONLB_04101, BFONLB_05469, BFONLB_02858, BFONLB_07111, BFONLB_06116, BFONLB_05900, BFONLB_01639, BFONLB_05807, BFONLB_05897, BFONLB_06941, BFONLB_04656, BFONLB_06951